One subsystem of filtered-Reactions.tbl (DriesClose/Validation-PaRMMoSaHN), a genome-scale metabolic model of an organism or community that the file does not name: 3 reactions and 3 genes.

1. 5-phosphoribosylamine:diphosphate phospho-alpha-D-ribosyltransferase (glutamate-amidating), EC 2.4.2.14
   H2O + L-Glutamine + PRPP -> PPi + H+ + L-Glutamate + 5-Phosphoribosylamine  (cytosol)
   Genes: HFBJIN_05725
   KEGG R01072; MetaNetX MNXR100287

2. 5-Phospho-D-ribosylamine:glycine ligase (ADP-forming), EC 6.3.4.13, 6.3.1.3
   ATP + Glycine + 5-Phosphoribosylamine -> Phosphate + H+ + ADP + GAR  (cytosol)
   Genes: HFBJIN_05745
   KEGG R04144; MetaNetX MNXR103139

3. 2-(Formamido)-N1-(5-phosphoribosyl)acetamidine cyclo-ligase (ADP-forming), EC 6.3.3.1
   ATP + 5'-Phosphoribosylformylglycinamidine -> Phosphate + H+ + ADP + AIR  (cytosol)
   Genes: HFBJIN_05730
   MetaNetX MNXR108734

Genes: HFBJIN_05725, HFBJIN_05745, HFBJIN_05730

Subsystem: 5-aminoimidazole ribonucleotide biosynthesis I